Path2Models BMID000000141247: Aminoacyl-tRNA biosynthesis
Organism: Cupriavidus necator (strain ATCC 17699 / H16 / DSM 428 / Stanier 337)
25 reactions and 56 genes.
The model assigns no subsystems; reactions are grouped by the KEGG pathway of their KEGG reaction, so a group may be only a fragment of its pathway. Arrows are two-way because the pipeline did not curate directions.

1. 10-Formyltetrahydrofolate:L-methionyl-tRNA N-formyltransferase (MNXR55425_i), EC 2.1.2.9
   (6S)-5,6,7,8-tetrahydrofolate + N-formylmethionyl-tRNA(fMet) <-> 10-formyltetrahydrofolate(2-) + Met-tRNA(Met)  (intracellular)
   Genes: H16_A3699 or H16_B1641

2. L-Methionine:tRNAMet ligase (AMP-forming) (MNXR48613_i), EC 6.1.1.10
   H(+) + diphosphate(3-) + AMP + Met-tRNA(Met) <-> ATP + L-methionine zwitterion + tRNA(Met)  (intracellular)
   Genes: H16_A2945 or MetaCyc_GJUJ_2909_MONOMER

3. L-Cysteine:tRNA(Cys) ligase (AMP-forming) (MNXR55176_i), EC 6.1.1.16
   H(+) + ATP + L-cysteine zwitterion + tRNA(Cys) <-> diphosphate(3-) + AMP + L-cysteinyl-tRNA(Cys)  (intracellular)
   Genes: H16_A1221 or MetaCyc_GJUJ_1218_MONOMER

4. L-glutamate:tRNA(Glu) ligase (AMP-forming) (MNXR48752_i), EC 6.1.1.17, 6.1.1.24
   ATP + L-glutamate + tRNA(Glu) <-> diphosphate(3-) + AMP + L-glutamyl-tRNA(Glu)  (intracellular)
   Genes: H16_A2403 or MetaCyc_GJUJ_2371_MONOMER or MetaCyc_GJUJ_2681_MONOMER

5. Glu-tRNA(Gln):L-glutamine amido-ligase(ADP-forming) (MNXR59559_i), EC 6.3.5.7
   H2O + ATP + L-glutamine zwitterion + L-glutamyl-tRNA(Glu) <-> 2 H(+) + ADP + L-glutamate + Gln-tRNA(Gln) + phosphate  (intracellular)
   Genes: H16_A0108 or H16_A0111 or H16_A0112 or H16_A1509 or H16_A1882 or H16_A2086 or H16_A3074 or H16_B0498 or H16_B1413 or H16_B2126

6. L-Glutamine:tRNA(Gln) ligase (AMP-forming) (MNXR35885_i), EC 6.1.1.18
   H(+) + diphosphate(3-) + AMP + Gln-tRNA(Gln) <-> ATP + L-glutamine zwitterion + tRNA(Gln)  (intracellular)
   Genes: H16_A2784 or MetaCyc_GJUJ_2749_MONOMER

7. Asp-tRNA(Asn):L-glutamine amido-ligase (ADP-forming) (MNXR36000_i), EC 6.3.5.6
   H2O + ATP + L-glutamine zwitterion + L-aspartyl-tRNA(Asn) <-> 2 H(+) + ADP + L-glutamate + Asn-tRNA(Asn) + phosphate  (intracellular)
   Genes: H16_A0108 or H16_A0111 or H16_A0112 or H16_A1509 or H16_A1882 or H16_A2086 or H16_A3074 or H16_B0498 or H16_B1413 or H16_B2126

8. L-Asparagine:tRNA(Asn) ligase (AMP-forming) (MNXR48605_i), EC 6.1.1.22
   H(+) + diphosphate(3-) + AMP + Asn-tRNA(Asn) <-> L-asparagine zwitterion + ATP + tRNA(Asn)  (intracellular)

9. L-Isoleucine:tRNA(Ile) ligase (AMP-forming) (MNXR48610_i), EC 6.1.1.5
   H(+) + diphosphate(3-) + AMP + L-isoleucyl-tRNA(Ile) <-> L-isoleucine zwitterion + ATP + tRNA(Ile)  (intracellular)
   Genes: H16_A3046 or MetaCyc_GJUJ_3010_MONOMER

10. L-Histidine:tRNA(His) ligase (AMP-forming) (MNXR48609_i), EC 6.1.1.21
   H(+) + diphosphate(3-) + AMP + L-histidyl-tRNA(His) <-> L-histidine zwitterion + ATP + tRNA(His)  (intracellular)
   Genes: H16_A2363 or MetaCyc_GJUJ_2323_MONOMER or MetaCyc_GJUJ_2331_MONOMER

11. L-Phenylalanine:tRNA(Ala) ligase (AMP-forming) (MNXR48614_i), EC 6.1.1.20
   H(+) + diphosphate(3-) + AMP + L-phenylalanyl-tRNA(Phe) <-> ATP + tRNA(Phe) + L-phenylalanine  (intracellular)
   Genes: H16_A1343 or H16_A1344 or MetaCyc_GJUJ_1340_MONOMER or MetaCyc_GJUJ_1341_MONOMER

12. L-Arginine:tRNA(Arg) ligase (AMP-forming) (MNXR48603_i), EC 6.1.1.19
   2 H(+) + diphosphate(3-) + AMP + Arg-tRNA(Arg) <-> ATP + L-argininium(1+) + tRNA(Arg)  (intracellular)
   Genes: H16_A0159 or MetaCyc_GJUJ_159_MONOMER

13. glycine:tRNA(Gly) ligase (AMP-forming) (MNXR48608_i), EC 6.1.1.14
   H(+) + diphosphate(3-) + AMP + glycyl-tRNA(Gly) <-> glycine + ATP + tRNA(Gly)  (intracellular)
   Genes: H16_A0521 or H16_A0523 or MetaCyc_GJUJ_521_MONOMER or MetaCyc_GJUJ_523_MONOMER

14. L-Aspartate:tRNA(Asp) ligase (AMP-forming) (MNXR55086_i), EC 6.1.1.12, 6.1.1.23
   ATP + L-aspartate(1-) + tRNA(Asp) <-> diphosphate(3-) + AMP + L-aspartyl-tRNA(Asn)  (intracellular)
   Genes: H16_A0453 or MetaCyc_GJUJ_453_MONOMER

15. L-Serine:tRNA(Ser) ligase (AMP-forming) (MNXR48615_i), EC 6.1.1.11
   H(+) + diphosphate(3-) + AMP + L-seryl-tRNA(Ser) <-> ATP + L-serine + tRNA(Ser)  (intracellular)
   Genes: H16_A0764 or MetaCyc_GJUJ_763_MONOMER

16. L-serine:tRNASec ligase (AMP-forming) (MNXR60695_i), EC 6.1.1.11
   H(+) + ATP + L-serine + tRNA(Sec) <-> diphosphate(3-) + AMP + L-seryl-tRNA(Sec)  (intracellular)
   Genes: H16_A0764 or MetaCyc_GJUJ_763_MONOMER

17. L-Valine:tRNAVal ligase (AMP-forming) (MNXR50045_i), EC 6.1.1.9
   H(+) + diphosphate(3-) + AMP + L-valyl-tRNA(Val) <-> L-valine zwitterion + ATP + tRNA(Val)  (intracellular)
   Genes: H16_A2751 or MetaCyc_GJUJ_2716_MONOMER

18. L-Alanine:tRNA(Ala) ligase (AMP-forming) (MNXR39686_i), EC 6.1.1.7
   H(+) + diphosphate(3-) + AMP + Ala-tRNA(Ala) <-> ATP + L-alanine zwitterion + tRNA(Ala)  (intracellular)
   Genes: H16_A2769 or MetaCyc_GJUJ_2734_MONOMER

19. L-Lysine:tRNALys ligase (AMP-forming) (MNXR55679_i), EC 6.1.1.6
   H(+) + ATP + L-lysinium(1+) + MNXM95609 <-> diphosphate(3-) + AMP + L-lysyl-tRNA(Lys)  (intracellular)
   Genes: H16_A1167 or MetaCyc_GJUJ_1164_MONOMER

20. L-Leucine:tRNA(Leu) ligase (AMP-forming) (MNXR48611_i), EC 6.1.1.4
   H(+) + diphosphate(3-) + AMP + Leu-tRNA(Leu) <-> L-leucine zwitterion + ATP + tRNA(Leu)  (intracellular)
   Genes: H16_A3139 or MetaCyc_GJUJ_3103_MONOMER

21. L-Threonine:tRNA(Thr) ligase (AMP-forming) (MNXR48616_i), EC 6.1.1.3
   H(+) + diphosphate(3-) + AMP + L-threonyl-tRNA(Thr) <-> L-threonine zwitterion + ATP + tRNA(Thr)  (intracellular)
   Genes: H16_A1339 or MetaCyc_GJUJ_1336_MONOMER

22. L-Tryptophan -tRNA(Trp) ligase (AMP-forming) (MNXR48617_i), EC 6.1.1.2
   H(+) + diphosphate(3-) + AMP + L-tryptophyl-tRNA(Trp) <-> ATP + tRNA(Trp) + L-tryptophan zwitterion  (intracellular)
   Genes: H16_A0515 or MetaCyc_GJUJ_515_MONOMER

23. L-Tyrosine:tRNA(Tyr) ligase (AMP-forming) (MNXR39679_i), EC 6.1.1.1
   H(+) + diphosphate(3-) + AMP + L-tyrosyl-tRNA(Tyr) <-> ATP + L-tyrosine zwitterion + tRNA(Tyr)  (intracellular)
   Genes: H16_A0490 or MetaCyc_GJUJ_490_MONOMER

24. L-proline:tRNA(Pro) ligase (AMP-forming) (MNXR39691_i), EC 6.1.1.15
   H(+) + diphosphate(3-) + AMP + L-prolyl-tRNA(Pro) <-> L-proline + ATP + tRNA(Pro)  (intracellular)
   Genes: H16_A3246 or MetaCyc_GJUJ_3210_MONOMER

25. selenophosphate:L-seryl-tRNASec selenium transferase (MNXR55909_i), EC 2.9.1.1
   H(+) + phosphate + L-selenocysteinyl-tRNA(Sec) <-> selenophosphate + L-seryl-tRNA(Sec)  (intracellular)